Pathway: Homologous recombination - Acinetobacter sp. NyZ410
KEGG pathway acny03440
Organism: Acinetobacter sp. NyZ410 (Prokaryotes > Bacteria > other Gammaproteobacteria > Acinetobacter)
Derived from the reference map by orthology, which does not show that the pathway is active here.
Only part of this genome's gene assignments is listed here.
Class: Genetic Information Processing > Replication and repair

## Genes
* pnp (MTO68_21205): polyribonucleotide nucleotidyltransferase [K00962; EC 2.7.7.8]
* ruvC (MTO68_14035): crossover junction endodeoxyribonuclease RuvC [K01159; EC 3.1.21.10]
* polA (MTO68_03690): DNA polymerase I [K02335; EC 2.7.7.7]
* dnaE (MTO68_14525): DNA polymerase III subunit alpha [K02337; EC 2.7.7.7]
* dnaN (MTO68_00010): DNA polymerase III subunit beta [K02338; EC 2.7.7.7]
* recA (MTO68_12990): recombination protein RecA [K03553]
* recN (MTO68_01560): DNA repair protein RecN (Recombination protein N) [K03631]
* recG (MTO68_20850): ATP-dependent DNA helicase RecG [K03655; EC 5.6.2.4]
